# Ether lipid metabolism - Salmonella enterica subsp. enterica serovar Newport SL254
KEGG pathway see00565
Organism: Salmonella enterica subsp. enterica serovar Newport SL254 (Prokaryotes > Bacteria > Enterobacteria > Salmonella)
Projected from a reference pathway through KEGG orthologs, so not all of it need apply to this organism.
Class: Metabolism > Lipid metabolism

Reactions
* O-1-Alk-1-enyl-2-acyl-sn-glycero-3-phosphoethanolamine => 1-(1-Alkenyl)-sn-glycero-3-phosphoethanolamine. O-1-Alk-1-enyl-2-acyl-sn-glycero-3-phosphoethanolamine + H2O <=> 1-(1-Alkenyl)-sn-glycero-3-phosphoethanolamine + Carboxylate (R07379, EC 3.1.1.4). Catalysed by phospholipase A1/A2: SNSL254_A4237.
* 1-Radyl-2-acyl-sn-glycero-3-phosphocholine => 1-Organyl-2-lyso-sn-glycero-3-phosphocholine. 1-Radyl-2-acyl-sn-glycero-3-phosphocholine + H2O <=> 1-Organyl-2-lyso-sn-glycero-3-phosphocholine + Carboxylate (R07387, EC 3.1.1.4). Catalysed by phospholipase A1/A2: SNSL254_A4237.
